Clostridioides_9 (cgj-tang/MAMBO_MCMC_run): Porphyrin and chlorophyll metabolism
Organism: an organism or community that the file does not name
39 reactions and 23 genes.
The model file names no subsystems; reactions are grouped by the subsystem or pathway that their identifiers have in BiGG, VMH, KEGG or MetaCyc, so a group may be only a fragment of its pathway.

- NADP + Precorrin 6B <=> NADPH + H+ + Precorrin 6A in the cytosol_0. precorrin-6Y:NADP+ oxidoreductase (EC 1.3.1.54), encoded by kb|g.3022.peg.2360.
- Nicotinate ribonucleotide + Dimethylbenzimidazole <=> H+ + Niacin + alpha-Ribazole 5'-phosphate in the cytosol_0. Nicotinate-nucleotide:dimethylbenzimidazole (EC 2.4.2.21), encoded by kb|g.3022.peg.2999.
- H2O + alpha-Ribazole 5'-phosphate => Phosphate + H+ + alpha-Ribazole in the cytosol_0. alpha-ribazole 5-phosphate phosphatase (EC 3.1.3.73), encoded by kb|g.3022.peg.2995.
- alpha-Ribazole + Adenosylcobinamide-GDP <=> GMP + Calomide in the cytosol_0. Adenosylcobalamin 5'-phosphate synthase (EC 2.7.8.26), encoded by kb|g.3022.peg.2105.
- 2 5-Aminolevulinate => 2 H2O + H+ + Porphobilinogen in the cytosol_0. 5-Aminolevulinate hydro-lyase(adding 5-aminolevulinate and (EC 4.2.1.24), encoded by kb|g.3022.peg.2952.
- H2O + 4 Porphobilinogen => 4 NH3 + Hydroxymethylbilane in the cytosol_0. Porphobilinogen ammonia-lyase (polymerizing) (EC 2.5.1.61, 4.3.1.8), encoded by kb|g.3022.peg.2074.
- Hydroxymethylbilane <=> H2O + UroporphyrinogenIII in the cytosol_0. Hydroxymethylbilane hydro-lyase(cyclizing) (EC 4.2.1.75), encoded by kb|g.3022.peg.2809.
- 2 S-Adenosyl-L-methionine + UroporphyrinogenIII <=> 2 S-Adenosyl-homocysteine + 2 H+ + Precorrin 2 in the cytosol_0. S-Adenosyl-L-methionine:uroporphyrin-III C-methyltransferase (EC 2.1.1.107), encoded by kb|g.3022.peg.2809.
- S-Adenosyl-L-methionine + Cobalt-precorrin 7 <=> CO2 + S-Adenosyl-homocysteine + Cobalt-precorrin 8 in the cytosol_0. rxn07589 (EC 2.1.1.196), encoded by kb|g.3022.peg.2805.
- S-Adenosyl-L-methionine + Cobalt-precorrin 5B <=> S-Adenosyl-homocysteine + H+ + Cobalt-precorrin 6 in the cytosol_0. rxn07587 (EC 2.1.1.195), encoded by kb|g.3022.peg.2446.
- 2 S-Adenosyl-L-methionine + Precorrin 6B <=> CO2 + 2 S-Adenosyl-homocysteine + 2 H+ + Precorrin 8 in the cytosol_0. S-Adenosyl-L-methionine:1-precorrin-6Y C5,15-methyltransferase (EC 2.1.1.132), encoded by (kb|g.3022.peg.2966) or (kb|g.3022.peg.2805).
- S-Adenosyl-L-methionine + Precorrin 4 <=> S-Adenosyl-homocysteine + H+ + Precorrin 5 in the cytosol_0. S-adenosyl-L-methionine:precorrin-4 C11 methyltransferase (EC 2.1.1.133), encoded by kb|g.3022.peg.2248.
- S-Adenosyl-L-methionine + Cobalt-precorrin 6B <=> S-Adenosyl-homocysteine + H+ + Cobalt-precorrin 7 in the cytosol_0. rxn07588 (EC 2.1.1.-, 2.1.1.132), encoded by kb|g.3022.peg.2966.
- S-Adenosyl-L-methionine + Cobalt-precorrin 4 <=> S-Adenosyl-homocysteine + Cobalt-precorrin 5 in the cytosol_0. cobalt-precorrin-4 methyltransferase (EC 2.1.1.133), encoded by kb|g.3022.peg.2248.
- S-Adenosyl-L-methionine + Precorrin 3B <=> S-Adenosyl-homocysteine + 2 H+ + Precorrin 4 in the cytosol_0. S-Adenosyl-L-methionine:precorrin-3B C17-methyltransferase (EC 2.1.1.131), encoded by kb|g.3022.peg.2718.
- S-Adenosyl-L-methionine + Cobalt-precorrin 3 <=> S-Adenosyl-homocysteine + H+ + Cobalt-precorrin 4 in the cytosol_0. precorrin-3B C17-methyltransferase (EC 2.1.1.131), encoded by kb|g.3022.peg.2718.
- H2O + Cobalt-precorrin 5 <=> H+ + Acetaldehyde + Cobalt-precorrin 5B in the cytosol_0. rxn07586 (EC 3.7.1.12), encoded by kb|g.3022.peg.2406.
- H+ + Precorrin 8 <=> Hydrogenobyrinate in the cytosol_0. Precorrin 8X 11,12-methylmutase (EC 5.4.1.2, 5.4.99.61), encoded by kb|g.3022.peg.2281.
- NADPH + H+ + Cobalt-precorrin 6 <=> NADP + Cobalt-precorrin 6B in the cytosol_0. precorrin-6A reductase (EC 1.3.1.54), encoded by kb|g.3022.peg.2360.
- Cobalt-precorrin 8 <=> Cobyrinate in the cytosol_0. precorrin-8X methylmutase (EC 5.4.1.2, 5.4.99.60), encoded by kb|g.3022.peg.2281.
- 2 H2O + 2 ATP + 2 L-Glutamine + Cobyrinate <=> 2 ADP + 2 Phosphate + 2 L-Glutamate + 2 H+ + Cob(II)yrinate diamide in the cytosol_0. rxn06979 (EC 6.3.5.11), encoded by kb|g.3022.peg.2688.
- 4 H2O + 4 ATP + 4 L-Glutamine + Adenosyl cobyrinate diamide <=> 4 ADP + 4 Phosphate + 4 L-Glutamate + 4 H+ + Adenosylcobyric acid in the cytosol_0. adenosylcobyric acid synthase (glutamine-hydrolysing) (EC 6.3.5.10), encoded by kb|g.3022.peg.2737.
- ATP + 1-Aminopropan-2-ol + Adenosylcobyric acid <=> ADP + Phosphate + H+ + Adenosyl cobinamide in the cytosol_0. adenosylcobyric acid:(R)-1-aminopropan-2-ol ligase (ADP-forming) (EC 6.3.1.10), encoded by kb|g.3022.peg.2797.
- GTP + Adenosyl cobinamide <=> GDP + H+ + Adenosyl cobinamide phosphate in the cytosol_0. rxn04413 (EC 2.7.1.156), encoded by kb|g.3022.peg.2310.
- ATP + (R)-1-Aminopropan-2-yl phosphate + Adenosylcobyric acid <=> ADP + Phosphate + 2 H+ + Adenosyl cobinamide phosphate in the cytosol_0. adenosylcobyric acid:(R)-1-aminopropan-2-yl phosphate ligase (EC 6.3.1.10), encoded by kb|g.3022.peg.2797.
- GTP + H+ + Adenosyl cobinamide phosphate <=> PPi + Adenosylcobinamide-GDP in the cytosol_0. Adenosyl cobinamide phosphate guanyltransferase (EC 2.7.7.62), encoded by kb|g.3022.peg.2310.
- ATP + Adenosyl cobinamide <=> ADP + H+ + Adenosyl cobinamide phosphate in the cytosol_0. Adenosyl cobinamide kinase (EC 2.7.1.156), encoded by kb|g.3022.peg.2310.
- NAD + Precorrin 2 <=> NADH + H+ + Sirohydrochlorin in the cytosol_0. S-Adenosyl-L-methionine:uroporphyrin-III C-methyltransferase (EC 1.3.1.76), encoded by (kb|g.3022.peg.2809) or (kb|g.3022.peg.2063).
- 2 H+ + Co2+ + Sirohydrochlorin <=> Cobalt-precorrin 2 in the cytosol_0. sirohydrochlorin cobalt-lyase (EC 4.99.1.3), encoded by kb|g.3022.peg.2477.
- Sirohydrochlorin + Fe2+ => 2 H+ + Siroheme in the cytosol_0. S-Adenosyl-L-methionine:uroporphyrin-III C-methyltransferase (EC 4.99.1.4), encoded by unknown gene.
- L-Threonine => L-Threonine phosphate in the cytosol_0. rxn04386 (EC 2.7.1.-, 2.7.1.177), encoded by kb|g.3022.peg.2642.
- H+ + L-Threonine phosphate => CO2 + (R)-1-Aminopropan-2-yl phosphate in the cytosol_0. L-threonine-O-3-phosphate carboxy-lyase (EC 4.1.1.81), encoded by (kb|g.3022.peg.2241) or (kb|g.3022.peg.2496).
- Heme + 2 H+ => Protoporphyrin + Fe2+ in the cytosol_0. Protoporphyrin ferro-lyase (EC 4.99.1.1), encoded by unknown gene.
- 6 H2O + 2 Protoporphyrin => 3 O2 + 2 ProtoporphyrinogenIX in the cytosol_0. Protoporphyrinogen-IX:oxygen oxidoreductase (EC 1.3.3.4), encoded by unknown gene.
- 2 H2O + 2 CO2 + ProtoporphyrinogenIX => O2 + 2 H+ + CoproporphyrinogenIII in the cytosol_0. Coproporphyrinogen:oxygen oxidoreductase(decarboxylating) (EC 1.3.3.3), encoded by unknown gene.
- 4 CO2 + CoproporphyrinogenIII => 4 H+ + UroporphyrinogenIII in the cytosol_0. Uroporphyrinogen-III carboxy-lyase (EC 4.1.1.37), encoded by unknown gene.
- ATP + Cobinamide => Triphosphate + Adenosyl cobinamide in the cytosol_0. ATP:cobinamide Cobeta-adenosyltransferase (EC 2.5.1.17), encoded by unknown gene.
- Triphosphate + Adenosyl cobyrinate diamide => ATP + Cob(I)yrinate diamide in the cytosol_0. ATP:cob(I)yrinic acid-a,c-diamide Cobeta-adenosyltransferase (EC 2.5.1.17), encoded by unknown gene.
- FMN + 2 H+ + 2 Cob(I)yrinate diamide => FMNH2 + 2 Cob(II)yrinate diamide in the cytosol_0. cob(II)yrinic acid-a,c-diamide:FMN oxidoreductase (EC 1.16.8.1), encoded by unknown gene.

Genes: kb|g.3022.peg.2360, kb|g.3022.peg.2406, kb|g.3022.peg.2797, kb|g.3022.peg.2805, kb|g.3022.peg.2999, kb|g.3022.peg.2281, kb|g.3022.peg.2477, kb|g.3022.peg.2446, kb|g.3022.peg.2952, kb|g.3022.peg.2966, kb|g.3022.peg.2310, kb|g.3022.peg.2248, kb|g.3022.peg.2809, kb|g.3022.peg.2063, kb|g.3022.peg.2995, kb|g.3022.peg.2241, kb|g.3022.peg.2496, kb|g.3022.peg.2688, kb|g.3022.peg.2074, kb|g.3022.peg.2718, kb|g.3022.peg.2105, kb|g.3022.peg.2737, kb|g.3022.peg.2642